A KEGG organism pathway
Organism: Thermofilum pendens (Prokaryotes > Archaea > Thermoproteota > Thermofilum)
Projected from a reference pathway through KEGG orthologs, so not all of it need apply to this organism.

[Reaction sequence 1]
1) alpha-D-Glucose => alpha-D-Glucose 6-phosphate. ATP + alpha-D-Glucose <=> ADP + alpha-D-Glucose 6-phosphate (R01786, EC 2.7.1.2). Catalysed by glucokinase: Tpen_0901.
2) alpha-D-Glucose 6-phosphate => D-Glucose 1-phosphate. D-Glucose 1-phosphate <=> alpha-D-Glucose 6-phosphate (R00959, EC 5.4.2.2). Catalysed by phosphomannomutase / phosphoglucomutase: Tpen_0810.
3) D-Glucose 1-phosphate => UDP-glucose. UTP + D-Glucose 1-phosphate <=> Diphosphate + UDP-glucose (R00289, EC 2.7.7.9). Catalysed by UTP--glucose-1-phosphate uridylyltransferase: Tpen_1720, Tpen_1829.

[Reaction sequence 2]
1) D-Fructose 6-phosphate <=> D-Mannose 6-phosphate. D-Mannose 6-phosphate <=> D-Fructose 6-phosphate (R00772, EC 5.3.1.8). Catalysed by glucose/mannose-6-phosphate isomerase: Tpen_0660.
2) D-Mannose 6-phosphate <=> D-Mannose 1-phosphate (R01818, EC 5.4.2.8). Catalysed by phosphomannomutase / phosphoglucomutase: Tpen_0810.
3) D-Mannose 1-phosphate => GDP-mannose. GTP + D-Mannose 1-phosphate <=> Diphosphate + GDP-mannose (R00885, EC 2.7.7.13). Catalysed by mannose-1-phosphate guanylyltransferase: Tpen_0113, Tpen_0827, Tpen_1726.

[Reaction sequence 3]
1) alpha-D-Galactose => alpha-D-Galactose 1-phosphate. ATP + alpha-D-Galactose <=> ADP + alpha-D-Galactose 1-phosphate (R01092, EC 2.7.1.6). Catalysed by galactokinase: Tpen_1114.
2) alpha-D-Galactose 1-phosphate => UDP-alpha-D-galactose. UDP-glucose + alpha-D-Galactose 1-phosphate <=> D-Glucose 1-phosphate + UDP-alpha-D-galactose (R00955, EC 2.7.7.12). Catalysed by UDPglucose--hexose-1-phosphate uridylyltransferase: Tpen_1112.

[Reaction sequence 4 (genes listed for only part of it)]
1) D-Fructose 6-phosphate => D-Glucosamine 6-phosphate. L-Glutamine + D-Fructose 6-phosphate <=> L-Glutamate + D-Glucosamine 6-phosphate (R00768, EC 2.6.1.16). Catalysed by glutamine---fructose-6-phosphate transaminase (isomerizing): Tpen_0085, Tpen_1094.
2) D-Glucosamine 6-phosphate => alpha-D-Glucosamine 1-phosphate. alpha-D-Glucosamine 1-phosphate <=> D-Glucosamine 6-phosphate (R02060, EC 5.4.2.10). Catalysed by phosphoglucosamine mutase: Tpen_0810.
3) alpha-D-Glucosamine 1-phosphate => N-Acetyl-alpha-D-glucosamine 1-phosphate. Reaction R05332. No gene is listed for this step.
4) N-Acetyl-alpha-D-glucosamine 1-phosphate => UDP-N-acetyl-alpha-D-glucosamine. Reaction R00416. No gene is listed for this step.

[Reaction sequence 5 (genes listed for only part of it)]
1) D-Glucose 1-phosphate => dTDP-glucose. dTTP + D-Glucose 1-phosphate <=> Diphosphate + dTDP-glucose (R02328, EC 2.7.7.24). Catalysed by glucose-1-phosphate thymidylyltransferase: Tpen_0086.
2) dTDP-glucose => dTDP-4-oxo-6-deoxy-D-glucose. Reaction R06513. No gene is listed for this step.
3) dTDP-4-oxo-6-deoxy-D-glucose <=> dTDP-4-dehydro-beta-L-rhamnose (R06514, EC 5.1.3.13). Catalysed by dTDP-4-dehydrorhamnose 3,5-epimerase: Tpen_1712.
4) dTDP-4-dehydro-beta-L-rhamnose => dTDP-6-deoxy-beta-L-talose. Reaction R10190 or R02776. No gene is listed for this step.

[Further reactions]
* UDP-2-acetamido-3-amino-2,3-dideoxy-alpha-D-glucuronate => UDP-2,3-diacetamido-2,3-dideoxy-alpha-D-glucuronate. Acetyl-CoA + UDP-2-acetamido-3-amino-2,3-dideoxy-alpha-D-glucuronate <=> CoA + UDP-2,3-diacetamido-2,3-dideoxy-alpha-D-glucuronate (R10100, EC 2.3.1.201). Catalysed by UDP-2-acetamido-3-amino-2,3-dideoxy-glucuronate N-acetyltransferase: Tpen_0895.
* UDP-2,3-diacetamido-2,3-dideoxy-alpha-D-glucuronate <=> UDP-2,3-diacetamido-2,3-dideoxy-alpha-D-mannuronate (R09600, EC 5.1.3.23). Catalysed by UDP-GlcNAc3NAcA epimerase: Tpen_1715.
* GDP-4-dehydro-6-deoxy-D-mannose => GDP-4-amino-4,6-dideoxy-alpha-D-mannose. GDP-4-amino-4,6-dideoxy-alpha-D-mannose + 2-Oxoglutarate <=> GDP-4-dehydro-6-deoxy-D-mannose + L-Glutamate (R10460, EC 2.6.1.102). Catalysed by perosamine synthetase: Tpen_0110.
* UDP-glucose => UDP-glucuronate. UDP-glucose + H2O + 2 NAD+ <=> UDP-glucuronate + 2 NADH + 2 H+ (R00286, EC 1.1.1.22). Catalysed by UDPglucose 6-dehydrogenase: Tpen_1719.
* UDP-N-acetyl-alpha-D-glucosamine <=> UDP-N-acetyl-D-mannosamine (R00420, EC 5.1.3.14). Catalysed by UDP-N-acetylglucosamine 2-epimerase (non-hydrolysing): Tpen_1715.
* UDP-glucose <=> UDP-alpha-D-galactose (R00291, EC 5.1.3.2). Catalysed by UDP-glucose 4-epimerase: Tpen_0031, Tpen_1169.
* alpha-D-Glucose 6-phosphate <=> D-Fructose 6-phosphate (R13199, EC 5.3.1.9). Catalysed by glucose/mannose-6-phosphate isomerase: Tpen_0660.

This pathway is Biosynthesis of nucleotide sugars - Thermofilum pendens.
KEGG pathway tpe01250
Class: Pathway map

[Modules complete in this genome]
* UDP-Glc biosynthesis, Glc => UDP-Glc (M00549)
* UDP-Gal biosynthesis, Gal => UDP-Gal (M00554)
* GDP-Man biosynthesis, Fru-6P => GDP-Man (M01000)
